aerobic respiration II (cytochrome c) (yeast) in an organism or community that the file does not name
Subsystem of BPE_RA7 (Devlin-Moyer/macaw), a genome-scale metabolic model of an organism or community that the file does not name. It holds 3 reactions and 6 genes.

1. cytochrome c oxidase (CYTOCHROME-C-OXIDASE-RXN), EC 1.9.3.1
   4 A-REDUCED-TORY-PROTEIN + oxygen + 4 H+ -> 4 Cytochromes-C-Oxidized + 2 H2O  (system)
   Genes: BP3740 or BP3743 or BP3744

2. succinate dehydrogenase;succinate:quinone oxidoreductase;succinate-ubiquinone reductase;succinate dehydrogenase (ubiquinone) (SUCCINATE-DEHYDROGENASE-UBIQUINONE-RXN), EC 1.3.5.1
   succinate + UQ -> fumarate + UQH2  (system)
   Genes: BP2360 or BP2361

3. NADH:ubiquinone oxidoreductase;NADH:ubiquinone oxidoreductase (internal);NADH:ubiquinone oxidoreductase 1 (external);NADH:ubiquinone oxidoreductase 2 (external) (RXN0-5330), EC 1.6.5.9
   NADH + H+ + UQ -> NAD+ + UQH2  (system)
   Genes: BP3491